ecoli_k12_genome (kshitijtandon/fisabio-gapseq-workshop): FUCDEGRA-NP
Organism: an organism or community that the file does not name
4 reactions and 4 genes.

1. 1,2-Ethanediol:NAD+ oxidoreductase, EC 1.1.1.77
   NAD + 1,2-Ethanediol <-> H+ + NADH + Glycolaldehyde  (cytosol)
   Genes: NP_415757.1 or NP_416948.4 or NP_417279.2 or YP_026233.1

2. Propane-1,2-diol:NAD+ oxidoreductase, EC 1.1.1.77
   NAD + 1,2-Propanediol <-> H+ + NADH + L-Lactaldehyde  (cytosol)
   Genes: NP_415757.1 or NP_416948.4 or NP_417279.2 or YP_026233.1

3. (S)-Propane-1,2-diol:NAD+ oxidoreductase, EC 1.1.1.77
   NAD + (2S)-propane-1,2-diol <-> H+ + NADH + L-Lactaldehyde  (cytosol)
   Genes: NP_415757.1 or NP_416948.4 or NP_417279.2 or YP_026233.1

4. (R)-Propane-1,2-diol:NAD+ oxidoreductase, EC 1.1.1.77
   NAD + (R)-1,2-Propanediol <-> H+ + NADH + D-Lactaldehyde  (cytosol)
   Genes: NP_415757.1 or NP_416948.4 or NP_417279.2 or YP_026233.1

Genes: NP_415757.1, NP_416948.4, NP_417279.2, YP_026233.1